Pentose and glucuronate interconversions in an organism or community that the file does not name
Subsystem of 24_shewanella_putrefaciens_gca_900636855 (hariszaf/metabolic_toy_model), a genome-scale metabolic model of an organism or community that the file does not name. It holds 6 reactions and 5 genes.
The model file names no subsystems; reactions are grouped by the subsystem or pathway that their identifiers have in BiGG, VMH, KEGG or MetaCyc, so a group may be only a fragment of its pathway.

reaction | equation | compartment | EC | gene rule | PMID
rxn01114_c0: ATP:D-ribulose 5-phosphotransferase | ATP + D-Ribulose => ADP + H+ + D-Ribulose5-phosphate | cytosol | 2.7.1.16, 2.7.1.47 | ENSB:UOvGKDUzbbIVxX3 | -
rxn01292_c0: L-Arabinose aldose-ketose-isomerase | L-Arabinose <=> L-Ribulose | cytosol | 5.3.1.4 | ENSB:pEUwHzy69Vka3BZ | -
rxn01763_c0: ATP:L-ribulose 5-phosphotransferase | ATP + L-Ribulose => ADP + H+ + L-ribulose-5-phosphate | cytosol | 2.7.1.16 | ENSB:UOvGKDUzbbIVxX3 | -
rxn04082_c0: L-ribulose-5-phosphate 4-epimerase | L-ribulose-5-phosphate <=> D-Xylulose5-phosphate | cytosol | 5.1.3.4 | ENSB:trYktlXhK0NQxk2 | -
rxn00213_c0: UTP:alpha-D-glucose-1-phosphate uridylyltransferase | UTP + Glucose-1-phosphate => PPi + UDP-glucose | cytosol | 2.7.7.9 | ENSB:w6V2fjOLvQtHs9N | -
rxn00211_c0: UDP-glucose:NAD+ 6-oxidoreductase | H2O + 2 NAD + UDP-glucose <=> 2 NADH + 3 H+ + UDPglucuronate | cytosol | 1.1.1.22 | ENSB:edRcOybnr_BYWNE | -

Genes: ENSB:edRcOybnr_BYWNE, ENSB:trYktlXhK0NQxk2, ENSB:UOvGKDUzbbIVxX3, ENSB:pEUwHzy69Vka3BZ, ENSB:w6V2fjOLvQtHs9N